Ubiquinone and other terpenoid-quinone biosynthesis in Streptococcus mutans TCI 400
Subsystem of AGORA2 Streptococcus mutans TCI 400, a genome-scale metabolic model of Streptococcus mutans TCI 400, version 2.01. It holds 18 reactions.

reaction | equation | compartment | EC | gene rule | PMID
CHRPL: Chorismate pyruvate lyase | chorismate => 4-hydroxybenzoate + Pyruvate | cytosol | 4.1.3.40 | - | -
HBZOPT: Hydroxybenzoate octaprenyltransferase | 4-hydroxybenzoate + all-trans-Octaprenyl diphosphate => 3-Octaprenyl-4-hydroxybenzoate + Diphosphate | cytosol | 2.5.1.39 | - | -
OPHBDC: Octaprenyl-hydroxybenzoate decarboxylase | 3-Octaprenyl-4-hydroxybenzoate + H+ => 2-Octaprenylphenol + CO2 | cytosol | 4.1.1.- | - | -
OPHHX3: 2-Octaprenylphenol hydroxylase (anaerobic) | 2-Octaprenylphenol + 2 ATP + 3 H2O + NAD+ => 2-Octaprenyl-6-hydroxyphenol + 2 ADP + 3 H+ + NADH + 2 phosphate | cytosol | - | - | -
OHPHM: 2-octaprenyl-6-hydroxyphenol methylase | 2-Octaprenyl-6-hydroxyphenol + S-Adenosyl-L-methionine => 2-Octaprenyl-6-methoxyphenol + S-Adenosyl-L-homocysteine + H+ | cytosol | 2.1.1.222, 2.1.1.64 | - | -
OMPHHX3: 2-octaprenyl-6-methoxyphenol hydroxylase (anaerobic) | 2-Octaprenyl-6-methoxyphenol + 2 ATP + 3 H2O + NAD+ => 2-Octaprenyl-6-methoxy-1,4-benzoquinol + 2 ADP + 3 H+ + NADH + 2 phosphate | cytosol | 1.14.13.- | - | -
OMBZLM: 2-Octaprenyl-6-methoxy-benzoquinol methylase | 2-Octaprenyl-6-methoxy-1,4-benzoquinol + S-Adenosyl-L-methionine => 2-Octaprenyl-3-methyl-6-methoxy- 1,4-benzoquinol + S-Adenosyl-L-homocysteine + H+ | cytosol | 2.1.1.201 | - | -
OMMBLHX3: 2-Octaprenyl-3-methyl-6-methoxy-1,4-benzoquinol hydroxylase (anaerobic) | 2-Octaprenyl-3-methyl-6-methoxy- 1,4-benzoquinol + 2 ATP + 3 H2O + NAD+ => 2-Octaprenyl-3-methyl-5-hydroxy-6-methoxy-1,4-benzoquinol + 2 ADP + 3 H+ + NADH + 2 phosphate | cytosol | 1.14.13.- | - | -
DMQMT: 3-Dimethylubiquinonol 3-methyltransferase | 2-Octaprenyl-3-methyl-5-hydroxy-6-methoxy-1,4-benzoquinol + S-Adenosyl-L-methionine => S-Adenosyl-L-homocysteine + H+ + Ubiquinol-8 | cytosol | 2.1.1.64 | - | -
AMMQT7rev: S-adenosylmethione:2-demthylmenaquinone methyltransferase (menaquinone 7), reversed | S-Adenosyl-L-homocysteine + H+ + Menaquinone 7 => 2-Demethylmenaquinone 7 + S-Adenosyl-L-methionine | cytosol | 2.1.1.163 | - | -
DHNAOT7: 1,4-dihydroxy-2-naphthoate polyprenyltransferase | 2-Demethylmenaquinone 7 + CO2 + NADH + Diphosphate => 1,4-Dihydroxy-2-naphthoate + all-trans-Heptaprenyl diphosphate + NAD+ | cytosol | 2.5.1.74 | - | -
DHNAOT4: 1,4-dihydroxy-2-naphthoate octaprenyltransferase | 1,4-Dihydroxy-2-naphthoate + H+ + all-trans-Octaprenyl diphosphate => 2-Demethylmenaquinol 8 + CO2 + Diphosphate | cytosol | 2.5.1.74 | - | -
AMMQT8: S-adenosylmethione:2-demthylmenaquinone methyltransferase (menaquinone 8) | 2-Demethylmenaquinone 8 + S-Adenosyl-L-methionine => S-Adenosyl-L-homocysteine + H+ + Menaquinone 8 | cytosol | - | - | -
2S6HCC: 2 succinyl 6 hydroxy 2 4 cyclohexadiene 1 carboxylate synthase | 2-Oxoglutarate + H+ + Isochorismate <=> 2-Succinyl-6-hydroxy-2,4-cyclohexadiene-1-carboxylate + CO2 + Pyruvate | cytosol | 4.2.99.20, 2.2.1.9 | - | -
SUCBZS: O-succinylbenzoate-CoA synthase | 2-Succinyl-6-hydroxy-2,4-cyclohexadiene-1-carboxylate => H2O + o-Succinylbenzoate | cytosol | 4.2.1.- | - | -
SUCBZL: o-succinylbenzoate-CoA ligase | ATP + CoA + o-Succinylbenzoate => AMP + Diphosphate + O-Succinylbenzoyl-CoA | cytosol | 6.2.1.26 | - | -
NPHS: naphthoate synthase | O-Succinylbenzoyl-CoA => CoA + 1,4-Dihydroxy-2-naphthoate | cytosol | 4.1.3.36 | - | -
ICHORS: isochorismate synthase | chorismate <=> Isochorismate | cytosol | 5.4.99.6 | - | -